# Carbon metabolism - Methanosarcina vacuolata
KEGG pathway mvc01200
Organism: Methanosarcina vacuolata (Prokaryotes > Archaea > Methanobacteriota > Methanosarcina)
Derived from the reference map by orthology, which does not show that the pathway is active here.
Class: Pathway map

Methanogenesis, CO2 => methane (module M00567, complete in this genome)
Step 1: CO2 <=> Formylmethanofuran. Formylmethanofuran + 2 Oxidized ferredoxin + H2O <=> Methanofuran + 2 Reduced ferredoxin + CO2 + 2 H+ (R03015, EC 1.2.7.12). Catalysed by formylmethanofuran dehydrogenase subunit A: MSVAZ_0451, MSVAZ_2687, MSVAZ_3308; formylmethanofuran dehydrogenase subunit B: MSVAZ_0450, MSVAZ_1964, MSVAZ_2690, MSVAZ_2713, MSVAZ_3311; formylmethanofuran dehydrogenase subunit C: MSVAZ_0452, MSVAZ_2688, MSVAZ_3309; formylmethanofuran dehydrogenase subunit D: MSVAZ_0449, MSVAZ_1965, MSVAZ_2689, MSVAZ_3310; 4Fe-4S ferredoxin: MSVAZ_1749, MSVAZ_2686, MSVAZ_3307; 4Fe-4S ferredoxin: MSVAZ_1963; formylmethanofuran dehydrogenase subunit E: MSVAZ_2685, MSVAZ_3088, MSVAZ_3306.
Step 2: Formylmethanofuran => 5-Formyl-5,6,7,8-tetrahydromethanopterin. Formylmethanofuran + 5,6,7,8-Tetrahydromethanopterin <=> Methanofuran + 5-Formyl-5,6,7,8-tetrahydromethanopterin (R03390, EC 2.3.1.101). Catalysed by formylmethanofuran--tetrahydromethanopterin N-formyltransferase: MSVAZ_3505.
Step 3: 5-Formyl-5,6,7,8-tetrahydromethanopterin <=> 5,10-Methenyltetrahydromethanopterin. 5,10-Methenyltetrahydromethanopterin + H2O <=> 5-Formyl-5,6,7,8-tetrahydromethanopterin + H+ (R03464, EC 3.5.4.27). Catalysed by methenyltetrahydromethanopterin cyclohydrolase: MSVAZ_1281.
Step 4: 5,10-Methenyltetrahydromethanopterin => 5,10-Methylenetetrahydromethanopterin. 5,10-Methylenetetrahydromethanopterin + Coenzyme F420 + H+ <=> 5,10-Methenyltetrahydromethanopterin + Reduced coenzyme F420 (R04456, EC 1.5.98.1). Catalysed by methylenetetrahydromethanopterin dehydrogenase: MSVAZ_0176.
Step 5: 5,10-Methylenetetrahydromethanopterin => 5-Methyl-5,6,7,8-tetrahydromethanopterin. 5,10-Methylenetetrahydromethanopterin + Reduced coenzyme F420 <=> 5-Methyl-5,6,7,8-tetrahydromethanopterin + Coenzyme F420 (R04464, EC 1.5.98.2). Catalysed by 5,10-methylenetetrahydromethanopterin reductase: MSVAZ_0679.
Step 6: 5-Methyl-5,6,7,8-tetrahydromethanopterin + Coenzyme M => 2-(Methylthio)ethanesulfonate. 5-Methyl-5,6,7,8-tetrahydromethanopterin + Coenzyme M + 2 Sodium cation(side 1) <=> 5,6,7,8-Tetrahydromethanopterin + 2-(Methylthio)ethanesulfonate + 2 Sodium cation(side 2) (R04347, EC 7.2.1.4). Catalysed by tetrahydromethanopterin S-methyltransferase subunit A: MSVAZ_0289, MSVAZ_0402, MSVAZ_0726, MSVAZ_3003; tetrahydromethanopterin S-methyltransferase subunit B: MSVAZ_0288; tetrahydromethanopterin S-methyltransferase subunit C: MSVAZ_0287; tetrahydromethanopterin S-methyltransferase subunit D: MSVAZ_0286; tetrahydromethanopterin S-methyltransferase subunit E: MSVAZ_0285; tetrahydromethanopterin S-methyltransferase subunit F: MSVAZ_0290; tetrahydromethanopterin S-methyltransferase subunit G: MSVAZ_0291; tetrahydromethanopterin S-methyltransferase subunit H: MSVAZ_0292, MSVAZ_0727.
Step 7: 2-(Methylthio)ethanesulfonate + Coenzyme B => Methane + Coenzyme M 7-mercaptoheptanoylthreonine-phosphate heterodisulfide. Coenzyme B + 2-(Methylthio)ethanesulfonate <=> Coenzyme M 7-mercaptoheptanoylthreonine-phosphate heterodisulfide + Methane (R04541, EC 2.8.4.1). Catalysed by methyl-coenzyme M reductase alpha subunit: MSVAZ_3413; methyl-coenzyme M reductase beta subunit: MSVAZ_3417; methyl-coenzyme M reductase gamma subunit: MSVAZ_3414.
Step 8: Coenzyme M 7-mercaptoheptanoylthreonine-phosphate heterodisulfide => Coenzyme B + Coenzyme M. Coenzyme B + Coenzyme M + 2 Oxidized ferredoxin <=> Coenzyme M 7-mercaptoheptanoylthreonine-phosphate heterodisulfide + 2 Reduced ferredoxin + 2 H+ (R11931, EC 1.8.7.3). Catalysed by heterodisulfide reductase subunit A2: MSVAZ_1748; heterodisulfide reductase subunit B2: MSVAZ_3214; heterodisulfide reductase subunit C2: MSVAZ_3215; heterodisulfide reductase subunit A1: MSVAZ_2790; heterodisulfide reductase subunit B1: MSVAZ_2788; heterodisulfide reductase subunit C1: MSVAZ_2789. Alternatively: Coenzyme M 7-mercaptoheptanoylthreonine-phosphate heterodisulfide + Dihydromethanophenazine <=> Coenzyme B + Coenzyme M + Methanophenazine (R04540, EC 1.8.98.1). Catalysed by heterodisulfide reductase subunit D: MSVAZ_2771; heterodisulfide reductase subunit E: MSVAZ_2770. Alternatively: Coenzyme B + Coenzyme M + 2 Coenzyme F420 + 2 Reduced ferredoxin + 2 H+ <=> Coenzyme M 7-mercaptoheptanoylthreonine-phosphate heterodisulfide + 2 Reduced coenzyme F420 + 2 Oxidized ferredoxin (R11928, EC 1.8.98.4). Catalysed by heterodisulfide reductase subunit A2: MSVAZ_1748; heterodisulfide reductase subunit B2: MSVAZ_3214; heterodisulfide reductase subunit C2: MSVAZ_3215. Alternatively: Coenzyme B + Coenzyme M + 2 Reduced ferredoxin + 2 H+ <=> Coenzyme M 7-mercaptoheptanoylthreonine-phosphate heterodisulfide + 2 Oxidized ferredoxin + 2 Hydrogen (R11943, EC 1.8.98.5). Catalysed by heterodisulfide reductase subunit A2: MSVAZ_1748; heterodisulfide reductase subunit B2: MSVAZ_3214; heterodisulfide reductase subunit C2: MSVAZ_3215. Alternatively: Coenzyme B + Coenzyme M + 2 Reduced ferredoxin + 2 CO2 + 2 H+ <=> Coenzyme M 7-mercaptoheptanoylthreonine-phosphate heterodisulfide + 2 Oxidized ferredoxin + 2 Formate (R11944, EC 1.8.98.6). Catalysed by heterodisulfide reductase subunit A2: MSVAZ_1748; heterodisulfide reductase subunit B2: MSVAZ_3214; heterodisulfide reductase subunit C2: MSVAZ_3215.

Methanogenesis, acetate => methane (module M00357, complete in this genome)
Step 1: Acetate <=> Acetyl phosphate. ATP + Acetate <=> ADP + Acetyl phosphate (R00315, EC 2.7.2.1). Catalysed by acetate kinase: MSVAZ_2627.
Step 2: Acetyl phosphate <=> Acetyl-CoA. Acetyl-CoA + Orthophosphate <=> CoA + Acetyl phosphate (R00230, EC 2.3.1.8). Catalysed by phosphate acetyltransferase: MSVAZ_2626.
- Alternative to steps 1-2: Acetate => Acetyl-CoA. ATP + Acetate + CoA <=> AMP + Diphosphate + Acetyl-CoA (R00235, EC 6.2.1.1). Catalysed by acetyl-CoA synthetase: MSVAZ_1285.
Step 3: Acetyl-CoA => 5-Methyl-5,6,7,8-tetrahydromethanopterin. Acetyl-CoA + 5,6,7,8-Tetrahydromethanopterin <=> CoA + 5-Methyl-5,6,7,8-tetrahydromethanopterin + CO (R09096). Catalysed by acetyl-CoA decarbonylase/synthase, CODH/ACS complex subunit beta: MSVAZ_0993, MSVAZ_3015; acetyl-CoA decarbonylase/synthase, CODH/ACS complex subunit delta: MSVAZ_0991, MSVAZ_3013; acetyl-CoA decarbonylase/synthase, CODH/ACS complex subunit gamma: MSVAZ_0990, MSVAZ_3012.
Step 4: 5-Methyl-5,6,7,8-tetrahydromethanopterin + Coenzyme M => 2-(Methylthio)ethanesulfonate. Reaction R04347 (MSVAZ_0289, MSVAZ_0402, MSVAZ_0726, MSVAZ_3003, MSVAZ_0288, MSVAZ_0287, MSVAZ_0286, MSVAZ_0285, MSVAZ_0290, MSVAZ_0291, MSVAZ_0292, MSVAZ_0727), as in step 6 of module M00567.
Step 5: 2-(Methylthio)ethanesulfonate + Coenzyme B => Methane + Coenzyme M 7-mercaptoheptanoylthreonine-phosphate heterodisulfide. Reaction R04541 (MSVAZ_3413, MSVAZ_3417, MSVAZ_3414), as in step 7 of module M00567.
Step 6: Coenzyme M 7-mercaptoheptanoylthreonine-phosphate heterodisulfide => Coenzyme B + Coenzyme M. Reaction R11931 (MSVAZ_1748, MSVAZ_3214, MSVAZ_3215, MSVAZ_2790, MSVAZ_2788, MSVAZ_2789), as in step 8 of module M00567. Alternatively: Reaction R04540 (MSVAZ_2771, MSVAZ_2770), as in step 8 of module M00567. Alternatively: Reaction R11928 (MSVAZ_1748, MSVAZ_3214, MSVAZ_3215), as in step 8 of module M00567. Alternatively: Reaction R11943 (MSVAZ_1748, MSVAZ_3214, MSVAZ_3215), as in step 8 of module M00567. Alternatively: Reaction R11944 (MSVAZ_1748, MSVAZ_3214, MSVAZ_3215), as in step 8 of module M00567.

Glycolysis (Embden-Meyerhof pathway), glucose => pyruvate (module M00001, complete in this genome)
Step 1: alpha-D-Glucose => alpha-D-Glucose 6-phosphate. alpha-D-Glucose + ADP <=> alpha-D-Glucose 6-phosphate + AMP (R09085, EC 2.7.1.147). Catalysed by ADP-dependent phosphofructokinase/glucokinase: MSVAZ_2547, MSVAZ_2548.
Step 2: alpha-D-Glucose 6-phosphate <=> D-Fructose 6-phosphate (R13199, EC 5.3.1.9). Catalysed by glucose-6-phosphate isomerase, archaeal: MSVAZ_0437.
Step 3: D-Fructose 6-phosphate => D-Fructose 1,6-bisphosphate. ADP + D-Fructose 6-phosphate <=> AMP + D-Fructose 1,6-bisphosphate (R05805, EC 2.7.1.146). Catalysed by ADP-dependent phosphofructokinase/glucokinase: MSVAZ_2547, MSVAZ_2548.
Step 4: D-Fructose 1,6-bisphosphate <=> Glycerone phosphate + D-Glyceraldehyde 3-phosphate (R01068, EC 4.1.2.13). Catalysed by fructose-bisphosphate aldolase / 6-deoxy-5-ketofructose 1-phosphate synthase: MSVAZ_0963; fructose-bisphosphate aldolase / 2-amino-3,7-dideoxy-D-threo-hept-6-ulosonate synthase: MSVAZ_0309, MSVAZ_3439.
Step 5: Glycerone phosphate <=> D-Glyceraldehyde 3-phosphate. D-Glyceraldehyde 3-phosphate <=> Glycerone phosphate (R01015, EC 5.3.1.1). Catalysed by triosephosphate isomerase (TIM): MSVAZ_0075.
Step 6: D-Glyceraldehyde 3-phosphate <=> 3-Phospho-D-glyceroyl phosphate. D-Glyceraldehyde 3-phosphate + Orthophosphate + NAD+ <=> 3-Phospho-D-glyceroyl phosphate + NADH + H+ (R01061, EC 1.2.1.59). Catalysed by glyceraldehyde-3-phosphate dehydrogenase (NAD(P)+) (phosphorylating): MSVAZ_2027. Alternatively: D-Glyceraldehyde 3-phosphate + Orthophosphate + NADP+ <=> 3-Phospho-D-glyceroyl phosphate + NADPH + H+ (R01063, EC 1.2.1.59). Catalysed by glyceraldehyde-3-phosphate dehydrogenase (NAD(P)+) (phosphorylating): MSVAZ_2027.
Step 7: 3-Phospho-D-glyceroyl phosphate <=> 3-Phospho-D-glycerate. ATP + 3-Phospho-D-glycerate <=> ADP + 3-Phospho-D-glyceroyl phosphate (R01512, EC 2.7.2.3). Catalysed by phosphoglycerate kinase: MSVAZ_2638.
Step 8: 3-Phospho-D-glycerate <=> 2-Phospho-D-glycerate. 2-Phospho-D-glycerate <=> 3-Phospho-D-glycerate (R01518, EC 5.4.2.11, 5.4.2.12). Catalysed by 2,3-bisphosphoglycerate-dependent phosphoglycerate mutase: MSVAZ_1769; 2,3-bisphosphoglycerate-independent phosphoglycerate mutase: MSVAZ_3287; 2,3-bisphosphoglycerate-independent phosphoglycerate mutase: MSVAZ_3378.
Step 9: 2-Phospho-D-glycerate <=> Phosphoenolpyruvate. 2-Phospho-D-glycerate <=> Phosphoenolpyruvate + H2O (R00658, EC 4.2.1.11). Catalysed by enolase 1/2/3: MSVAZ_1457.
Step 10: Phosphoenolpyruvate => Pyruvate. ATP + Pyruvate <=> ADP + Phosphoenolpyruvate (R00200, EC 2.7.1.40). Catalysed by pyruvate kinase: MSVAZ_0962.

Methanogenesis, methylamine/dimethylamine/trimethylamine => methane (module M00563, complete in this genome)
Step 1: Methylamine => 2-(Methylthio)ethanesulfonate. Methylamine + Coenzyme M <=> Ammonia + 2-(Methylthio)ethanesulfonate (R09998, EC 2.1.1.247, 2.1.1.248). Catalysed by [methyl-Co(III) methylamine-specific corrinoid protein]:coenzyme M methyltransferase: MSVAZ_3363; methylamine---corrinoid protein Co-methyltransferase: MSVAZ_1890, MSVAZ_3365; monomethylamine corrinoid protein: MSVAZ_1889, MSVAZ_3364.
Step 2: New starting compound: Dimethylamine => 2-(Methylthio)ethanesulfonate. Dimethylamine + Coenzyme M <=> 2-(Methylthio)ethanesulfonate + Methylamine (R09999, EC 2.1.1.247, 2.1.1.249). Catalysed by [methyl-Co(III) methylamine-specific corrinoid protein]:coenzyme M methyltransferase: MSVAZ_3363; dimethylamine---corrinoid protein Co-methyltransferase: MSVAZ_0482, MSVAZ_1227, MSVAZ_1897; dimethylamine corrinoid protein: MSVAZ_0477, MSVAZ_1228, MSVAZ_1898.
Step 3: New starting compound: Trimethylamine => 2-(Methylthio)ethanesulfonate. Trimethylamine + Coenzyme M <=> 2-(Methylthio)ethanesulfonate + Dimethylamine (R09124, EC 2.1.1.247, 2.1.1.250). Catalysed by [methyl-Co(III) methylamine-specific corrinoid protein]:coenzyme M methyltransferase: MSVAZ_3363; trimethylamine---corrinoid protein Co-methyltransferase: MSVAZ_0478; trimethylamine corrinoid protein: MSVAZ_0479.
Step 4: 2-(Methylthio)ethanesulfonate + Coenzyme B => Methane + Coenzyme M 7-mercaptoheptanoylthreonine-phosphate heterodisulfide. Reaction R04541 (MSVAZ_3413, MSVAZ_3417, MSVAZ_3414), as in step 7 of module M00567.
Step 5: Coenzyme M 7-mercaptoheptanoylthreonine-phosphate heterodisulfide => Coenzyme B. Reaction R11931 (MSVAZ_1748, MSVAZ_3214, MSVAZ_3215, MSVAZ_2790, MSVAZ_2788, MSVAZ_2789), as in step 8 of module M00567. Alternatively: Reaction R04540 (MSVAZ_2771, MSVAZ_2770), as in step 8 of module M00567. Alternatively: Reaction R11928 (MSVAZ_1748, MSVAZ_3214, MSVAZ_3215), as in step 8 of module M00567. Alternatively: Reaction R11943 (MSVAZ_1748, MSVAZ_3214, MSVAZ_3215), as in step 8 of module M00567. Alternatively: Reaction R11944 (MSVAZ_1748, MSVAZ_3214, MSVAZ_3215), as in step 8 of module M00567.

Serine biosynthesis, glycerate-3P => serine (module M00020, complete in this genome)
Step 1: 3-Phospho-D-glycerate => 3-Phosphonooxypyruvate. 3-Phospho-D-glycerate + NAD+ <=> 3-Phosphonooxypyruvate + NADH + H+ (R01513, EC 1.1.1.95). Catalysed by D-3-phosphoglycerate dehydrogenase / 2-oxoglutarate reductase: MSVAZ_0539.
Step 2: 3-Phosphonooxypyruvate => O-Phospho-L-serine. O-Phospho-L-serine + 2-Oxoglutarate <=> 3-Phosphonooxypyruvate + L-Glutamate (R04173, EC 2.6.1.52). Catalysed by phosphoserine aminotransferase: MSVAZ_3313.
Step 3: O-Phospho-L-serine => L-Serine. O-Phospho-L-serine + H2O <=> L-Serine + Orthophosphate (R00582, EC 3.1.3.3). Catalysed by phosphoserine phosphatase: MSVAZ_0177.

Citrate cycle, first carbon oxidation, oxaloacetate => 2-oxoglutarate (module M00010, complete in this genome)
Step 1: Oxaloacetate + Acetyl-CoA <=> Citrate. Citrate + CoA <=> Acetyl-CoA + H2O + Oxaloacetate (R00351, EC 2.3.3.1, 2.3.3.3). Catalysed by citrate synthase: MSVAZ_0314; citrate (Re)-synthase: MSVAZ_3196.
Step 2: Citrate => Isocitrate. Citrate <=> cis-Aconitate + H2O (R01325, EC 4.2.1.3). Catalysed by aconitate hydratase: MSVAZ_0313. Then: Isocitrate <=> cis-Aconitate + H2O (R01900, EC 4.2.1.3). Catalysed by aconitate hydratase: MSVAZ_0313. Alternatively: Citrate <=> Isocitrate (R01324, EC 4.2.1.3). Catalysed by aconitate hydratase: MSVAZ_0313.
Step 3: Isocitrate <=> 2-Oxoglutarate. Isocitrate + NAD+ <=> 2-Oxoglutarate + CO2 + NADH + H+ (R00709, EC 1.1.1.41). Catalysed by isocitrate dehydrogenase (NAD+): MSVAZ_3195.

Acetyl-CoA pathway, CO2 => acetyl-CoA (module M00422, complete in this genome)
Step 1: CO2 <=> CO. CO + H2O + 2 Oxidized ferredoxin <=> CO2 + 2 Reduced ferredoxin + 2 H+ (R07157, EC 1.2.7.4). Catalysed by anaerobic carbon-monoxide dehydrogenase, CODH/ACS complex subunit alpha: MSVAZ_0995, MSVAZ_3017; anaerobic carbon-monoxide dehydrogenase, CODH/ACS complex subunit epsilon: MSVAZ_0994, MSVAZ_3016; anaerobic carbon-monoxide dehydrogenase iron sulfur subunit: MSVAZ_2290; anaerobic carbon-monoxide dehydrogenase catalytic subunit: MSVAZ_2289, MSVAZ_2495.
Step 2: CO => Acetyl-CoA. Reaction R09096 (MSVAZ_0993, MSVAZ_3015, MSVAZ_0991, MSVAZ_3013, MSVAZ_0990, MSVAZ_3012), as in step 3 of module M00357. Alternatively: Acetyl-CoA + Tetrahydrosarcinapterin <=> CoA + 5-Methyl-H4SPT + CO (R10219). Catalysed by acetyl-CoA decarbonylase/synthase, CODH/ACS complex subunit beta: MSVAZ_0993, MSVAZ_3015; acetyl-CoA decarbonylase/synthase, CODH/ACS complex subunit delta: MSVAZ_0991, MSVAZ_3013; acetyl-CoA decarbonylase/synthase, CODH/ACS complex subunit gamma: MSVAZ_0990, MSVAZ_3012.

Pentose phosphate pathway, archaea, fructose-6P => ribose-5P (module M00580, complete in this genome)
Step 1: D-Fructose 6-phosphate <=> D-arabino-Hex-3-ulose 6-phosphate. D-arabino-Hex-3-ulose 6-phosphate <=> D-Fructose 6-phosphate (R05339, EC 5.3.1.27). Catalysed by 6-phospho-3-hexuloisomerase: MSVAZ_1860; 3-hexulose-6-phosphate synthase / 6-phospho-3-hexuloisomerase: MSVAZ_0103.
Step 2: D-arabino-Hex-3-ulose 6-phosphate <=> D-Ribulose 5-phosphate. D-Ribulose 5-phosphate + Formaldehyde <=> D-arabino-Hex-3-ulose 6-phosphate (R05338, EC 4.1.2.43). Catalysed by bifunctional enzyme Fae/Hps: MSVAZ_0074; 3-hexulose-6-phosphate synthase / 6-phospho-3-hexuloisomerase: MSVAZ_0103.
Step 3: D-Ribulose 5-phosphate <=> D-Ribose 5-phosphate. D-Ribose 5-phosphate <=> D-Ribulose 5-phosphate (R01056, EC 5.3.1.6). Catalysed by ribose 5-phosphate isomerase A: MSVAZ_2100.

Cysteine biosynthesis, serine => cysteine (module M00021, complete in this genome)
Step 1: L-Serine => O-Acetyl-L-serine. L-Serine + Acetyl-CoA <=> O-Acetyl-L-serine + CoA (R00586, EC 2.3.1.30). Catalysed by serine O-acetyltransferase: MSVAZ_0164, MSVAZ_0846, MSVAZ_1069, MSVAZ_1399.
Step 2: O-Acetyl-L-serine + Hydrogen sulfide => L-Cysteine. O-Acetyl-L-serine + Hydrogen sulfide <=> L-Cysteine + Acetate (R00897, EC 2.5.1.47). Catalysed by cysteine synthase: MSVAZ_1068, MSVAZ_1398.

CAM (Crassulacean acid metabolism), dark (module M00168, complete in this genome)
Step 1: Phosphoenolpyruvate + CO2 => Oxaloacetate. Orthophosphate + Oxaloacetate <=> H2O + Phosphoenolpyruvate + CO2 (R00345, EC 4.1.1.31). Catalysed by phosphoenolpyruvate carboxylase: MSVAZ_1439.
Step 2: Oxaloacetate <=> (S)-Malate. (S)-Malate + NAD+ <=> Oxaloacetate + NADH + H+ (R00342, EC 1.1.1.37). Catalysed by malate dehydrogenase: MSVAZ_0435.

Reductive citrate cycle (Arnon-Buchanan cycle) (module M00173, partly present)
Step 1: Acetyl-CoA <=> Pyruvate. 2 Reduced ferredoxin + Acetyl-CoA + CO2 + 2 H+ <=> 2 Oxidized ferredoxin + Pyruvate + CoA (R01196, EC 1.2.7.1, 1.2.7.11). Catalysed by pyruvate ferredoxin oxidoreductase alpha subunit: MSVAZ_0082; pyruvate ferredoxin oxidoreductase beta subunit: MSVAZ_0083, MSVAZ_2092; pyruvate ferredoxin oxidoreductase delta subunit: MSVAZ_0081; pyruvate ferredoxin oxidoreductase gamma subunit: MSVAZ_0080; 2-oxoglutarate/2-oxoacid ferredoxin oxidoreductase subunit alpha: MSVAZ_1603; 2-oxoglutarate/2-oxoacid ferredoxin oxidoreductase subunit beta: MSVAZ_1602.
Step 2: Pyruvate => Phosphoenolpyruvate. ATP + Pyruvate + H2O <=> AMP + Phosphoenolpyruvate + Orthophosphate (R00199, EC 2.7.9.2). Catalysed by pyruvate, water dikinase: MSVAZ_2362. Alternatively: ATP + Pyruvate + Orthophosphate <=> AMP + Phosphoenolpyruvate + Diphosphate (R00206, EC 2.7.9.1). Catalysed by pyruvate, orthophosphate dikinase: MSVAZ_0522.
Step 3: Phosphoenolpyruvate => Oxaloacetate. Reaction R00345 (MSVAZ_1439), as in step 1 of module M00168.
- Alternative to steps 2-3: Pyruvate => Oxaloacetate. ATP + Pyruvate + HCO3- <=> ADP + Orthophosphate + Oxaloacetate (R00344, EC 6.4.1.1). Catalysed by pyruvate carboxylase subunit A: MSVAZ_2760; pyruvate carboxylase subunit B: MSVAZ_2759.
Step 4: Oxaloacetate <=> (S)-Malate. Reaction R00342 (MSVAZ_0435), as in step 2 of module M00168.
Step 5: (S)-Malate <=> Fumarate. (S)-Malate <=> Fumarate + H2O (R01082, EC 4.2.1.2). Catalysed by fumarate hydratase subunit alpha: MSVAZ_1705; fumarate hydratase subunit beta: MSVAZ_1706.
Step 6: Fumarate <=> Succinate. Reaction R02164 or R00402. No gene is listed for this step.
Step 7: Succinate <=> Succinyl-CoA. Reaction R00405. No gene is listed for this step.
Step 8: Succinyl-CoA <=> 2-Oxoglutarate. 2 Reduced ferredoxin + Succinyl-CoA + CO2 + 2 H+ <=> 2 Oxidized ferredoxin + 2-Oxoglutarate + CoA (R01197, EC 1.2.7.11, 1.2.7.3). Catalysed by 2-oxoglutarate/2-oxoacid ferredoxin oxidoreductase subunit alpha: MSVAZ_1603; 2-oxoglutarate/2-oxoacid ferredoxin oxidoreductase subunit beta: MSVAZ_1602.
Step 9: 2-Oxoglutarate <=> Isocitrate. Reaction R00267. No gene is listed for this step.
Step 10: Isocitrate => cis-Aconitate. Reaction R01900 (MSVAZ_0313), as in step 2 of module M00010.
Step 11: cis-Aconitate => Citrate. Reaction R01325 (MSVAZ_0313), as in step 2 of module M00010.
Step 12: Citrate => (3S)-Citryl-CoA. Reaction R01322. No gene is listed for this step.
Step 13: (3S)-Citryl-CoA => Oxaloacetate + Acetyl-CoA. Reaction R00354. No gene is listed for this step.

Reductive pentose phosphate cycle (Calvin cycle) (module M00165, partly present)
Step 1: CO2 + D-Ribulose 1,5-bisphosphate => 3-Phospho-D-glycerate. D-Ribulose 1,5-bisphosphate + CO2 + H2O <=> 2 3-Phospho-D-glycerate (R00024, EC 4.1.1.39). Catalysed by ribulose-bisphosphate carboxylase large chain: MSVAZ_3422.
Step 2: 3-Phospho-D-glycerate <=> 3-Phospho-D-glyceroyl phosphate. Reaction R01512 (MSVAZ_2638), as in step 7 of module M00001.
Step 3: 3-Phospho-D-glyceroyl phosphate <=> D-Glyceraldehyde 3-phosphate. Reaction R01061 (MSVAZ_2027), as in step 6 of module M00001. Alternatively: Reaction R01063 (MSVAZ_2027), as in step 6 of module M00001.
Step 4: D-Glyceraldehyde 3-phosphate <=> Glycerone phosphate. Reaction R01015 (MSVAZ_0075), as in step 5 of module M00001.
Step 5: D-Glyceraldehyde 3-phosphate + Glycerone phosphate <=> D-Fructose 1,6-bisphosphate. Reaction R01068 (MSVAZ_0963, MSVAZ_0309, MSVAZ_3439), as in step 4 of module M00001.
Step 6: D-Fructose 1,6-bisphosphate => D-Fructose 6-phosphate. D-Fructose 1,6-bisphosphate + H2O <=> D-Fructose 6-phosphate + Orthophosphate (R00762, EC 3.1.3.11). Catalysed by fructose-1,6-bisphosphatase II: MSVAZ_2608.
Step 7: D-Fructose 6-phosphate + D-Glyceraldehyde 3-phosphate <=> D-Erythrose 4-phosphate + D-Xylulose 5-phosphate. Reaction R01067. No gene is listed for this step.
Step 8: D-Erythrose 4-phosphate + Glycerone phosphate => Sedoheptulose 1,7-bisphosphate. Reaction R01829. No gene is listed for this step.
Step 9: From the product of step 7: D-Erythrose 4-phosphate + D-Fructose 6-phosphate <=> Sedoheptulose 7-phosphate + D-Glyceraldehyde 3-phosphate. Reaction R08575. No gene is listed for this step.
Step 10: From the product of step 8: Sedoheptulose 1,7-bisphosphate => Sedoheptulose 7-phosphate. Reaction R01845. No gene is listed for this step.
Step 11: Sedoheptulose 7-phosphate + D-Glyceraldehyde 3-phosphate <=> D-Ribose 5-phosphate + D-Xylulose 5-phosphate. Reaction R01641. No gene is listed for this step.
Step 12: D-Ribose 5-phosphate <=> D-Ribulose 5-phosphate. Reaction R01056 (MSVAZ_2100), as in step 3 of module M00580.
Step 13: From the product of step 11: D-Xylulose 5-phosphate <=> D-Ribulose 5-phosphate. Reaction R01529. No gene is listed for this step.
Step 14: D-Ribulose 5-phosphate => D-Ribulose 1,5-bisphosphate. Reaction R01523. No gene is listed for this step.

Further reactions
- Acetoacetyl-CoA <=> Acetyl-CoA. 2 Acetyl-CoA <=> CoA + Acetoacetyl-CoA (R00238, EC 2.3.1.9). Catalysed by acetyl-CoA C-acetyltransferase: MSVAZ_2906.
- D-Ribulose 1,5-bisphosphate => 2-Phosphoglycolate + 3-Phospho-D-glycerate. D-Ribulose 1,5-bisphosphate + Oxygen <=> 3-Phospho-D-glycerate + 2-Phosphoglycolate (R03140, EC 4.1.1.39). Catalysed by ribulose-bisphosphate carboxylase large chain: MSVAZ_3422.
- Glycine => L-Serine. 5,10-Methylenetetrahydrofolate + Glycine + H2O <=> Tetrahydrofolate + L-Serine (R00945, EC 2.1.2.1). Catalysed by glycine hydroxymethyltransferase: MSVAZ_1058.
- (S)-Malate <=> Pyruvate. (S)-Malate + NAD+ <=> Pyruvate + CO2 + NADH + H+ (R00214, EC 1.1.1.38). Catalysed by malate dehydrogenase (oxaloacetate-decarboxylating): MSVAZ_1923.
- 10-Formyltetrahydrofolate => 5,10-Methenyltetrahydrofolate. 5,10-Methenyltetrahydrofolate + H2O <=> 10-Formyltetrahydrofolate + H+ (R01655, EC 3.5.4.9). Catalysed by methylenetetrahydrofolate dehydrogenase (NADP+) / methenyltetrahydrofolate cyclohydrolase: MSVAZ_1059.
- 5,10-Methenyltetrahydrofolate => 5,10-Methylenetetrahydrofolate. 5,10-Methylenetetrahydrofolate + NADP+ <=> 5,10-Methenyltetrahydrofolate + NADPH (R01220, EC 1.5.1.5). Catalysed by methylenetetrahydrofolate dehydrogenase (NADP+) / methenyltetrahydrofolate cyclohydrolase: MSVAZ_1059.
- 5,10-Methylenetetrahydrofolate => 5-Methyltetrahydrofolate. 5-Methyltetrahydrofolate + NAD+ <=> 5,10-Methylenetetrahydrofolate + NADH + H+ (R07168, EC 1.5.1.54). Catalysed by methylenetetrahydrofolate reductase (NADH): MSVAZ_2164.
- 5-Methyltetrahydrofolate + CO => Acetyl-CoA + Tetrahydrofolate. Tetrahydrofolate + Acetyl-CoA <=> 5-Methyltetrahydrofolate + CoA + CO (R10243, EC 2.1.1.258, 2.3.1.169). Catalysed by acetyl-CoA decarbonylase/synthase, CODH/ACS complex subunit delta: MSVAZ_0991, MSVAZ_3013; acetyl-CoA decarbonylase/synthase, CODH/ACS complex subunit gamma: MSVAZ_0990, MSVAZ_3012.
- Fumarate <=> Succinate. Fumarate + Coenzyme M + Coenzyme B <=> Succinate + Coenzyme M 7-mercaptoheptanoylthreonine-phosphate heterodisulfide (R10660, EC 1.3.4.1). Catalysed by fumarate reductase (CoM/CoB) subunit B: MSVAZ_0061.
- Methanol => 2-(Methylthio)ethanesulfonate. Methanol + Coenzyme M <=> 2-(Methylthio)ethanesulfonate + H2O (R09098, EC 2.1.1.246, 2.1.1.90). Catalysed by methanol---5-hydroxybenzimidazolylcobamide Co-methyltransferase: MSVAZ_0210, MSVAZ_0343, MSVAZ_1365; [methyl-Co(III) methanol/glycine betaine-specific corrinoid protein]:coenzyme M methyltransferase: MSVAZ_0217, MSVAZ_0373, MSVAZ_1364; methanol corrinoid protein: MSVAZ_0211, MSVAZ_0342, MSVAZ_1366.
- D-Ribose 5-phosphate <=> 5-Phospho-alpha-D-ribose 1-diphosphate. ATP + D-Ribose 5-phosphate <=> AMP + 5-Phospho-alpha-D-ribose 1-diphosphate (R01049, EC 2.7.6.1). Catalysed by ribose-phosphate pyrophosphokinase: MSVAZ_3032.
- 2-Oxoglutarate <=> L-Glutamate. L-Glutamate + NADP+ + H2O <=> 2-Oxoglutarate + Ammonia + NADPH + H+ (R00248, EC 1.4.1.3). Catalysed by glutamate dehydrogenase (NAD(P)+): MSVAZ_1324, MSVAZ_2368.
- (Z)-But-2-ene-1,2,3-tricarboxylate <=> (2S,3R)-3-Hydroxybutane-1,2,3-tricarboxylate. (2S,3R)-3-Hydroxybutane-1,2,3-tricarboxylate <=> (Z)-But-2-ene-1,2,3-tricarboxylate + H2O (R04425, EC 4.2.1.99). Catalysed by aconitate hydratase A / 2-methylisocitrate dehydratase: MSVAZ_0313.
- D-Glyceraldehyde => D-Glycerate. D-Glyceraldehyde + H2O + Oxidized ferredoxin <=> D-Glycerate + H+ + Reduced ferredoxin (R08571, EC 1.2.7.5). Catalysed by aldehyde:ferredoxin oxidoreductase: MSVAZ_2137, MSVAZ_3267.
- alpha-D-Glucose 6-phosphate <=> beta-D-Fructose 6-phosphate (R02740, EC 5.3.1.9). Catalysed by glucose-6-phosphate isomerase, archaeal: MSVAZ_0437.
- Formylmethanofuran => Formate. Formylmethanofuran + H2O <=> Formate + Methanofuran (R08060, EC 1.2.7.12). Catalysed by formylmethanofuran dehydrogenase subunit A: MSVAZ_0451, MSVAZ_2687, MSVAZ_3308; formylmethanofuran dehydrogenase subunit B: MSVAZ_0450, MSVAZ_1964, MSVAZ_2690, MSVAZ_2713, MSVAZ_3311; formylmethanofuran dehydrogenase subunit C: MSVAZ_0452, MSVAZ_2688, MSVAZ_3309; formylmethanofuran dehydrogenase subunit D: MSVAZ_0449, MSVAZ_1965, MSVAZ_2689, MSVAZ_3310; 4Fe-4S ferredoxin: MSVAZ_1749, MSVAZ_2686, MSVAZ_3307; 4Fe-4S ferredoxin: MSVAZ_1963; formylmethanofuran dehydrogenase subunit E: MSVAZ_2685, MSVAZ_3088, MSVAZ_3306.
- Links Coenzyme M + 5-Methyl-H4SPT and 2-(Methylthio)ethanesulfonate + Tetrahydrosarcinapterin. 5-Methyl-H4SPT + Coenzyme M + 2 Sodium cation(side 1) <=> Tetrahydrosarcinapterin + 2-(Methylthio)ethanesulfonate + 2 Sodium cation(side 2) (R12291, EC 7.2.1.4). Catalysed by tetrahydromethanopterin S-methyltransferase subunit A: MSVAZ_0289, MSVAZ_0402, MSVAZ_0726, MSVAZ_3003; tetrahydromethanopterin S-methyltransferase subunit B: MSVAZ_0288; tetrahydromethanopterin S-methyltransferase subunit C: MSVAZ_0287; tetrahydromethanopterin S-methyltransferase subunit D: MSVAZ_0286; tetrahydromethanopterin S-methyltransferase subunit E: MSVAZ_0285; tetrahydromethanopterin S-methyltransferase subunit F: MSVAZ_0290; tetrahydromethanopterin S-methyltransferase subunit G: MSVAZ_0291; tetrahydromethanopterin S-methyltransferase subunit H: MSVAZ_0292, MSVAZ_0727.
- Formaldehyde => 5,10-Methylenetetrahydromethanopterin. 5,6,7,8-Tetrahydromethanopterin + Formaldehyde <=> 5,10-Methylenetetrahydromethanopterin + H2O (R08058, EC 4.2.1.147). Catalysed by 5,6,7,8-tetrahydromethanopterin hydro-lyase: MSVAZ_2649; bifunctional enzyme Fae/Hps: MSVAZ_0074.

Modules complete in this genome
- Serine biosynthesis, glycerate-3P => serine (M00020)
- Cysteine biosynthesis, serine => cysteine (M00021)
- Methanogenesis, methanol => methane (M00356)
- Methanogenesis, acetate => methane (M00357)
- Citrate cycle, first carbon oxidation, oxaloacetate => 2-oxoglutarate (M00010)
- Glycolysis, core module involving three-carbon compounds (M00002)
- PRPP biosynthesis, ribose-5P => PRPP (M00005)
- Glycolysis (Embden-Meyerhof pathway), glucose => pyruvate (M00001)
- Acetyl-CoA pathway, CO2 => acetyl-CoA (M00422)
- Methanogenesis, methylamine/dimethylamine/trimethylamine => methane (M00563)
- Methanogenesis, CO2 => methane (M00567)
- Phosphate acetyltransferase-acetate kinase pathway, acetyl-CoA => acetate (M00579)
- Pentose phosphate pathway, archaea, fructose-6P => ribose-5P (M00580)
- CAM (Crassulacean acid metabolism), dark (M00168)
- Pyruvate oxidation, pyruvate => acetyl-CoA (M00307)
